modelKMX_hLF (edkerk/pcSecYeastSpecies): Reactions with no subsystem (part 86 of 113)
Organism: an organism or community that the file does not name
17128 reactions and 738 genes.

- 1711 ATP + 3422 H2O + 1711 GTP + 40 Val-tRNA(Val) + 53 Ile-tRNA(Ile) + 82 Leu-tRNA(Leu) + 11 Trp-tRNA(Trp) + 25 Met-tRNA(Met) + 13 Cys-tRNA(Cys) + 19 His-tRNA(His) + 38 Tyr-tRNA(Tyr) + 51 Ala-tRNA(Ala) + 44 Asn-tRNA(Asn) + 32 Gln-tRNA(Gln) + 47 Gly-tRNA(Gly) + 62 Lys-tRNA(Lys) + 39 Phe-tRNA(Phe) + 32 Pro-tRNA(Pro) + 69 Ser-tRNA(Ser) + 54 Thr-tRNA(Thr) + 53 Asp-tRNA(Asp) + 35 s_0428 + 56 s_0748 => 3422 H+ + 1711 ADP + 3422 phosphate + 1711 GDP + 40 tRNA(Val), cytoplasmic + 53 tRNA(Ile), cytoplasmic + 82 tRNA(Leu), cytoplasmic + 11 tRNA(Trp), cytoplasmic + 25 tRNA(Met), cytoplasmic + 13 tRNA(Cys), cytoplasmic + 19 tRNA(His), cytoplasmic + 38 tRNA(Tyr), cytoplasmic + 51 tRNA(Ala), cytoplasmic + 44 tRNA(Asn), cytoplasmic + 32 tRNA(Gln), cytoplasmic + 47 tRNA(Gly), cytoplasmic + 62 tRNA(Lys), cytoplasmic + 39 tRNA(Phe), cytoplasmic + 32 tRNA(Pro), cytoplasmic + 69 tRNA(Ser), cytoplasmic + 54 tRNA(Thr), cytoplasmic + 53 tRNA(Asp), cytoplasmic + KLMA 50048 peptide + 35 s_1583 + 56 s_1591 in the cytoplasm. r_KLMA_50048_peptide_translation, no gene assigned.
- 1199 ATP + 2398 H2O + 1199 GTP + 37 Val-tRNA(Val) + 53 Ile-tRNA(Ile) + 55 Leu-tRNA(Leu) + 14 Trp-tRNA(Trp) + 19 Met-tRNA(Met) + 11 Cys-tRNA(Cys) + 5 His-tRNA(His) + 29 Tyr-tRNA(Tyr) + 39 Ala-tRNA(Ala) + 38 Asn-tRNA(Asn) + 19 Gln-tRNA(Gln) + 44 Gly-tRNA(Gly) + 25 Lys-tRNA(Lys) + 43 Phe-tRNA(Phe) + 25 Pro-tRNA(Pro) + 54 Ser-tRNA(Ser) + 29 Thr-tRNA(Thr) + 19 Asp-tRNA(Asp) + 20 s_0428 + 21 s_0748 => 2398 H+ + 1199 ADP + 2398 phosphate + 1199 GDP + 37 tRNA(Val), cytoplasmic + 53 tRNA(Ile), cytoplasmic + 55 tRNA(Leu), cytoplasmic + 14 tRNA(Trp), cytoplasmic + 19 tRNA(Met), cytoplasmic + 11 tRNA(Cys), cytoplasmic + 5 tRNA(His), cytoplasmic + 29 tRNA(Tyr), cytoplasmic + 39 tRNA(Ala), cytoplasmic + 38 tRNA(Asn), cytoplasmic + 19 tRNA(Gln), cytoplasmic + 44 tRNA(Gly), cytoplasmic + 25 tRNA(Lys), cytoplasmic + 43 tRNA(Phe), cytoplasmic + 25 tRNA(Pro), cytoplasmic + 54 tRNA(Ser), cytoplasmic + 29 tRNA(Thr), cytoplasmic + 19 tRNA(Asp), cytoplasmic + KLMA 50049 peptide + 20 s_1583 + 21 s_1591 in the cytoplasm. r_KLMA_50049_peptide_translation, no gene assigned.
- 997 ATP + 1994 H2O + 997 GTP + 32 Val-tRNA(Val) + 28 Ile-tRNA(Ile) + 45 Leu-tRNA(Leu) + 2 Trp-tRNA(Trp) + 14 Met-tRNA(Met) + 4 Cys-tRNA(Cys) + 12 His-tRNA(His) + 22 Tyr-tRNA(Tyr) + 46 Ala-tRNA(Ala) + 19 Asn-tRNA(Asn) + 19 Gln-tRNA(Gln) + 39 Gly-tRNA(Gly) + 34 Lys-tRNA(Lys) + 18 Phe-tRNA(Phe) + 22 Pro-tRNA(Pro) + 40 Ser-tRNA(Ser) + 24 Thr-tRNA(Thr) + 24 Asp-tRNA(Asp) + 25 s_0428 + 29 s_0748 => 1994 H+ + 997 ADP + 1994 phosphate + 997 GDP + 32 tRNA(Val), cytoplasmic + 28 tRNA(Ile), cytoplasmic + 45 tRNA(Leu), cytoplasmic + 2 tRNA(Trp), cytoplasmic + 14 tRNA(Met), cytoplasmic + 4 tRNA(Cys), cytoplasmic + 12 tRNA(His), cytoplasmic + 22 tRNA(Tyr), cytoplasmic + 46 tRNA(Ala), cytoplasmic + 19 tRNA(Asn), cytoplasmic + 19 tRNA(Gln), cytoplasmic + 39 tRNA(Gly), cytoplasmic + 34 tRNA(Lys), cytoplasmic + 18 tRNA(Phe), cytoplasmic + 22 tRNA(Pro), cytoplasmic + 40 tRNA(Ser), cytoplasmic + 24 tRNA(Thr), cytoplasmic + 24 tRNA(Asp), cytoplasmic + KLMA 50050 peptide + 25 s_1583 + 29 s_1591 in the cytoplasm. r_KLMA_50050_peptide_translation, no gene assigned.
- 791 ATP + 1582 H2O + 791 GTP + 25 Val-tRNA(Val) + 39 Ile-tRNA(Ile) + 58 Leu-tRNA(Leu) + 8 Trp-tRNA(Trp) + 10 Met-tRNA(Met) + 5 Cys-tRNA(Cys) + 9 His-tRNA(His) + 21 Tyr-tRNA(Tyr) + 12 Ala-tRNA(Ala) + 12 Asn-tRNA(Asn) + 11 Gln-tRNA(Gln) + 25 Gly-tRNA(Gly) + 14 Lys-tRNA(Lys) + 31 Phe-tRNA(Phe) + 19 Pro-tRNA(Pro) + 37 Ser-tRNA(Ser) + 20 Thr-tRNA(Thr) + 13 Asp-tRNA(Asp) + 12 s_0428 + 14 s_0748 => 1582 H+ + 791 ADP + 1582 phosphate + 791 GDP + 25 tRNA(Val), cytoplasmic + 39 tRNA(Ile), cytoplasmic + 58 tRNA(Leu), cytoplasmic + 8 tRNA(Trp), cytoplasmic + 10 tRNA(Met), cytoplasmic + 5 tRNA(Cys), cytoplasmic + 9 tRNA(His), cytoplasmic + 21 tRNA(Tyr), cytoplasmic + 12 tRNA(Ala), cytoplasmic + 12 tRNA(Asn), cytoplasmic + 11 tRNA(Gln), cytoplasmic + 25 tRNA(Gly), cytoplasmic + 14 tRNA(Lys), cytoplasmic + 31 tRNA(Phe), cytoplasmic + 19 tRNA(Pro), cytoplasmic + 37 tRNA(Ser), cytoplasmic + 20 tRNA(Thr), cytoplasmic + 13 tRNA(Asp), cytoplasmic + KLMA 50065 peptide + 12 s_1583 + 14 s_1591 in the cytoplasm. r_KLMA_50065_peptide_translation, no gene assigned.
- 871 ATP + 1742 H2O + 871 GTP + 32 Val-tRNA(Val) + 29 Ile-tRNA(Ile) + 40 Leu-tRNA(Leu) + 6 Trp-tRNA(Trp) + 4 Met-tRNA(Met) + 6 Cys-tRNA(Cys) + 6 His-tRNA(His) + 19 Tyr-tRNA(Tyr) + 32 Ala-tRNA(Ala) + 29 Asn-tRNA(Asn) + 9 Gln-tRNA(Gln) + 27 Gly-tRNA(Gly) + 29 Lys-tRNA(Lys) + 23 Phe-tRNA(Phe) + 24 Pro-tRNA(Pro) + 25 Ser-tRNA(Ser) + 24 Thr-tRNA(Thr) + 18 Asp-tRNA(Asp) + 20 s_0428 + 33 s_0748 => 1742 H+ + 871 ADP + 1742 phosphate + 871 GDP + 32 tRNA(Val), cytoplasmic + 29 tRNA(Ile), cytoplasmic + 40 tRNA(Leu), cytoplasmic + 6 tRNA(Trp), cytoplasmic + 4 tRNA(Met), cytoplasmic + 6 tRNA(Cys), cytoplasmic + 6 tRNA(His), cytoplasmic + 19 tRNA(Tyr), cytoplasmic + 32 tRNA(Ala), cytoplasmic + 29 tRNA(Asn), cytoplasmic + 9 tRNA(Gln), cytoplasmic + 27 tRNA(Gly), cytoplasmic + 29 tRNA(Lys), cytoplasmic + 23 tRNA(Phe), cytoplasmic + 24 tRNA(Pro), cytoplasmic + 25 tRNA(Ser), cytoplasmic + 24 tRNA(Thr), cytoplasmic + 18 tRNA(Asp), cytoplasmic + KLMA 50067 peptide + 20 s_1583 + 33 s_1591 in the cytoplasm. r_KLMA_50067_peptide_translation, no gene assigned.
- 1581 ATP + 3162 H2O + 1581 GTP + 57 Val-tRNA(Val) + 56 Ile-tRNA(Ile) + 104 Leu-tRNA(Leu) + 10 Trp-tRNA(Trp) + 25 Met-tRNA(Met) + 11 Cys-tRNA(Cys) + 18 His-tRNA(His) + 34 Tyr-tRNA(Tyr) + 44 Ala-tRNA(Ala) + 41 Asn-tRNA(Asn) + 26 Gln-tRNA(Gln) + 39 Gly-tRNA(Gly) + 52 Lys-tRNA(Lys) + 49 Phe-tRNA(Phe) + 31 Pro-tRNA(Pro) + 68 Ser-tRNA(Ser) + 48 Thr-tRNA(Thr) + 35 Asp-tRNA(Asp) + 9 s_0428 + 33 s_0748 => 3162 H+ + 1581 ADP + 3162 phosphate + 1581 GDP + 57 tRNA(Val), cytoplasmic + 56 tRNA(Ile), cytoplasmic + 104 tRNA(Leu), cytoplasmic + 10 tRNA(Trp), cytoplasmic + 25 tRNA(Met), cytoplasmic + 11 tRNA(Cys), cytoplasmic + 18 tRNA(His), cytoplasmic + 34 tRNA(Tyr), cytoplasmic + 44 tRNA(Ala), cytoplasmic + 41 tRNA(Asn), cytoplasmic + 26 tRNA(Gln), cytoplasmic + 39 tRNA(Gly), cytoplasmic + 52 tRNA(Lys), cytoplasmic + 49 tRNA(Phe), cytoplasmic + 31 tRNA(Pro), cytoplasmic + 68 tRNA(Ser), cytoplasmic + 48 tRNA(Thr), cytoplasmic + 35 tRNA(Asp), cytoplasmic + KLMA 50071 peptide + 9 s_1583 + 33 s_1591 in the cytoplasm. r_KLMA_50071_peptide_translation, no gene assigned.
- 631 ATP + 1262 H2O + 631 GTP + 20 Val-tRNA(Val) + 26 Ile-tRNA(Ile) + 27 Leu-tRNA(Leu) + 4 Trp-tRNA(Trp) + 8 Met-tRNA(Met) + 8 Cys-tRNA(Cys) + 6 His-tRNA(His) + 12 Tyr-tRNA(Tyr) + 18 Ala-tRNA(Ala) + 12 Asn-tRNA(Asn) + 18 Gln-tRNA(Gln) + 20 Gly-tRNA(Gly) + 20 Lys-tRNA(Lys) + 17 Phe-tRNA(Phe) + 11 Pro-tRNA(Pro) + 28 Ser-tRNA(Ser) + 17 Thr-tRNA(Thr) + 15 Asp-tRNA(Asp) + 13 s_0428 + 15 s_0748 => 1262 H+ + 631 ADP + 1262 phosphate + 631 GDP + 20 tRNA(Val), cytoplasmic + 26 tRNA(Ile), cytoplasmic + 27 tRNA(Leu), cytoplasmic + 4 tRNA(Trp), cytoplasmic + 8 tRNA(Met), cytoplasmic + 8 tRNA(Cys), cytoplasmic + 6 tRNA(His), cytoplasmic + 12 tRNA(Tyr), cytoplasmic + 18 tRNA(Ala), cytoplasmic + 12 tRNA(Asn), cytoplasmic + 18 tRNA(Gln), cytoplasmic + 20 tRNA(Gly), cytoplasmic + 20 tRNA(Lys), cytoplasmic + 17 tRNA(Phe), cytoplasmic + 11 tRNA(Pro), cytoplasmic + 28 tRNA(Ser), cytoplasmic + 17 tRNA(Thr), cytoplasmic + 15 tRNA(Asp), cytoplasmic + KLMA 50073 peptide + 13 s_1583 + 15 s_1591 in the cytoplasm. r_KLMA_50073_peptide_translation, no gene assigned.
- 713 ATP + 1426 H2O + 713 GTP + 24 Val-tRNA(Val) + 21 Ile-tRNA(Ile) + 34 Leu-tRNA(Leu) + 4 Trp-tRNA(Trp) + 5 Met-tRNA(Met) + 5 Cys-tRNA(Cys) + 7 His-tRNA(His) + 14 Tyr-tRNA(Tyr) + 28 Ala-tRNA(Ala) + 17 Asn-tRNA(Asn) + 10 Gln-tRNA(Gln) + 33 Gly-tRNA(Gly) + 27 Lys-tRNA(Lys) + 11 Phe-tRNA(Phe) + 18 Pro-tRNA(Pro) + 23 Ser-tRNA(Ser) + 23 Thr-tRNA(Thr) + 21 Asp-tRNA(Asp) + 12 s_0428 + 19 s_0748 => 1426 H+ + 713 ADP + 1426 phosphate + 713 GDP + 24 tRNA(Val), cytoplasmic + 21 tRNA(Ile), cytoplasmic + 34 tRNA(Leu), cytoplasmic + 4 tRNA(Trp), cytoplasmic + 5 tRNA(Met), cytoplasmic + 5 tRNA(Cys), cytoplasmic + 7 tRNA(His), cytoplasmic + 14 tRNA(Tyr), cytoplasmic + 28 tRNA(Ala), cytoplasmic + 17 tRNA(Asn), cytoplasmic + 10 tRNA(Gln), cytoplasmic + 33 tRNA(Gly), cytoplasmic + 27 tRNA(Lys), cytoplasmic + 11 tRNA(Phe), cytoplasmic + 18 tRNA(Pro), cytoplasmic + 23 tRNA(Ser), cytoplasmic + 23 tRNA(Thr), cytoplasmic + 21 tRNA(Asp), cytoplasmic + KLMA 50076 peptide + 12 s_1583 + 19 s_1591 in the cytoplasm. r_KLMA_50076_peptide_translation, no gene assigned.
- 593 ATP + 1186 H2O + 593 GTP + 15 Val-tRNA(Val) + 15 Ile-tRNA(Ile) + 27 Leu-tRNA(Leu) + 5 Trp-tRNA(Trp) + 5 Met-tRNA(Met) + 4 Cys-tRNA(Cys) + 9 His-tRNA(His) + 17 Tyr-tRNA(Tyr) + 18 Ala-tRNA(Ala) + 14 Asn-tRNA(Asn) + 8 Gln-tRNA(Gln) + 24 Gly-tRNA(Gly) + 27 Lys-tRNA(Lys) + 16 Phe-tRNA(Phe) + 15 Pro-tRNA(Pro) + 26 Ser-tRNA(Ser) + 15 Thr-tRNA(Thr) + 17 Asp-tRNA(Asp) + 2 s_0428 + 17 s_0748 => 1186 H+ + 593 ADP + 1186 phosphate + 593 GDP + 15 tRNA(Val), cytoplasmic + 15 tRNA(Ile), cytoplasmic + 27 tRNA(Leu), cytoplasmic + 5 tRNA(Trp), cytoplasmic + 5 tRNA(Met), cytoplasmic + 4 tRNA(Cys), cytoplasmic + 9 tRNA(His), cytoplasmic + 17 tRNA(Tyr), cytoplasmic + 18 tRNA(Ala), cytoplasmic + 14 tRNA(Asn), cytoplasmic + 8 tRNA(Gln), cytoplasmic + 24 tRNA(Gly), cytoplasmic + 27 tRNA(Lys), cytoplasmic + 16 tRNA(Phe), cytoplasmic + 15 tRNA(Pro), cytoplasmic + 26 tRNA(Ser), cytoplasmic + 15 tRNA(Thr), cytoplasmic + 17 tRNA(Asp), cytoplasmic + KLMA 50082 peptide + 2 s_1583 + 17 s_1591 in the cytoplasm. r_KLMA_50082_peptide_translation, no gene assigned.
- 1741 ATP + 3482 H2O + 1741 GTP + 57 Val-tRNA(Val) + 60 Ile-tRNA(Ile) + 93 Leu-tRNA(Leu) + 16 Trp-tRNA(Trp) + 15 Met-tRNA(Met) + 12 Cys-tRNA(Cys) + 28 His-tRNA(His) + 29 Tyr-tRNA(Tyr) + 33 Ala-tRNA(Ala) + 43 Asn-tRNA(Asn) + 36 Gln-tRNA(Gln) + 53 Gly-tRNA(Gly) + 50 Lys-tRNA(Lys) + 30 Phe-tRNA(Phe) + 31 Pro-tRNA(Pro) + 94 Ser-tRNA(Ser) + 44 Thr-tRNA(Thr) + 57 Asp-tRNA(Asp) + 36 s_0428 + 53 s_0748 => 3482 H+ + 1741 ADP + 3482 phosphate + 1741 GDP + 57 tRNA(Val), cytoplasmic + 60 tRNA(Ile), cytoplasmic + 93 tRNA(Leu), cytoplasmic + 16 tRNA(Trp), cytoplasmic + 15 tRNA(Met), cytoplasmic + 12 tRNA(Cys), cytoplasmic + 28 tRNA(His), cytoplasmic + 29 tRNA(Tyr), cytoplasmic + 33 tRNA(Ala), cytoplasmic + 43 tRNA(Asn), cytoplasmic + 36 tRNA(Gln), cytoplasmic + 53 tRNA(Gly), cytoplasmic + 50 tRNA(Lys), cytoplasmic + 30 tRNA(Phe), cytoplasmic + 31 tRNA(Pro), cytoplasmic + 94 tRNA(Ser), cytoplasmic + 44 tRNA(Thr), cytoplasmic + 57 tRNA(Asp), cytoplasmic + KLMA 50084 peptide + 36 s_1583 + 53 s_1591 in the cytoplasm. r_KLMA_50084_peptide_translation, no gene assigned.
- 971 ATP + 1942 H2O + 971 GTP + 35 Val-tRNA(Val) + 46 Ile-tRNA(Ile) + 63 Leu-tRNA(Leu) + 2 Trp-tRNA(Trp) + 7 Met-tRNA(Met) + 2 Cys-tRNA(Cys) + 5 His-tRNA(His) + 13 Tyr-tRNA(Tyr) + 52 Ala-tRNA(Ala) + 16 Asn-tRNA(Asn) + 21 Gln-tRNA(Gln) + 39 Gly-tRNA(Gly) + 21 Lys-tRNA(Lys) + 36 Phe-tRNA(Phe) + 20 Pro-tRNA(Pro) + 31 Ser-tRNA(Ser) + 29 Thr-tRNA(Thr) + 14 Asp-tRNA(Asp) + 14 s_0428 + 19 s_0748 => 1942 H+ + 971 ADP + 1942 phosphate + 971 GDP + 35 tRNA(Val), cytoplasmic + 46 tRNA(Ile), cytoplasmic + 63 tRNA(Leu), cytoplasmic + 2 tRNA(Trp), cytoplasmic + 7 tRNA(Met), cytoplasmic + 2 tRNA(Cys), cytoplasmic + 5 tRNA(His), cytoplasmic + 13 tRNA(Tyr), cytoplasmic + 52 tRNA(Ala), cytoplasmic + 16 tRNA(Asn), cytoplasmic + 21 tRNA(Gln), cytoplasmic + 39 tRNA(Gly), cytoplasmic + 21 tRNA(Lys), cytoplasmic + 36 tRNA(Phe), cytoplasmic + 20 tRNA(Pro), cytoplasmic + 31 tRNA(Ser), cytoplasmic + 29 tRNA(Thr), cytoplasmic + 14 tRNA(Asp), cytoplasmic + KLMA 50087 peptide + 14 s_1583 + 19 s_1591 in the cytoplasm. r_KLMA_50087_peptide_translation, no gene assigned.
- 797 ATP + 1594 H2O + 797 GTP + 25 Val-tRNA(Val) + 25 Ile-tRNA(Ile) + 38 Leu-tRNA(Leu) + 4 Trp-tRNA(Trp) + 5 Met-tRNA(Met) + 5 Cys-tRNA(Cys) + 9 His-tRNA(His) + 17 Tyr-tRNA(Tyr) + 10 Ala-tRNA(Ala) + 33 Asn-tRNA(Asn) + 10 Gln-tRNA(Gln) + 23 Gly-tRNA(Gly) + 27 Lys-tRNA(Lys) + 23 Phe-tRNA(Phe) + 16 Pro-tRNA(Pro) + 34 Ser-tRNA(Ser) + 17 Thr-tRNA(Thr) + 25 Asp-tRNA(Asp) + 21 s_0428 + 31 s_0748 => 1594 H+ + 797 ADP + 1594 phosphate + 797 GDP + 25 tRNA(Val), cytoplasmic + 25 tRNA(Ile), cytoplasmic + 38 tRNA(Leu), cytoplasmic + 4 tRNA(Trp), cytoplasmic + 5 tRNA(Met), cytoplasmic + 5 tRNA(Cys), cytoplasmic + 9 tRNA(His), cytoplasmic + 17 tRNA(Tyr), cytoplasmic + 10 tRNA(Ala), cytoplasmic + 33 tRNA(Asn), cytoplasmic + 10 tRNA(Gln), cytoplasmic + 23 tRNA(Gly), cytoplasmic + 27 tRNA(Lys), cytoplasmic + 23 tRNA(Phe), cytoplasmic + 16 tRNA(Pro), cytoplasmic + 34 tRNA(Ser), cytoplasmic + 17 tRNA(Thr), cytoplasmic + 25 tRNA(Asp), cytoplasmic + KLMA 50095 peptide + 21 s_1583 + 31 s_1591 in the cytoplasm. r_KLMA_50095_peptide_translation, no gene assigned.
- 1915 ATP + 3830 H2O + 1915 GTP + 76 Val-tRNA(Val) + 54 Ile-tRNA(Ile) + 71 Leu-tRNA(Leu) + 8 Trp-tRNA(Trp) + 13 Met-tRNA(Met) + 6 Cys-tRNA(Cys) + 20 His-tRNA(His) + 40 Tyr-tRNA(Tyr) + 58 Ala-tRNA(Ala) + 43 Asn-tRNA(Asn) + 25 Gln-tRNA(Gln) + 80 Gly-tRNA(Gly) + 86 Lys-tRNA(Lys) + 46 Phe-tRNA(Phe) + 32 Pro-tRNA(Pro) + 59 Ser-tRNA(Ser) + 48 Thr-tRNA(Thr) + 74 Asp-tRNA(Asp) + 38 s_0428 + 80 s_0748 => 3830 H+ + 1915 ADP + 3830 phosphate + 1915 GDP + 76 tRNA(Val), cytoplasmic + 54 tRNA(Ile), cytoplasmic + 71 tRNA(Leu), cytoplasmic + 8 tRNA(Trp), cytoplasmic + 13 tRNA(Met), cytoplasmic + 6 tRNA(Cys), cytoplasmic + 20 tRNA(His), cytoplasmic + 40 tRNA(Tyr), cytoplasmic + 58 tRNA(Ala), cytoplasmic + 43 tRNA(Asn), cytoplasmic + 25 tRNA(Gln), cytoplasmic + 80 tRNA(Gly), cytoplasmic + 86 tRNA(Lys), cytoplasmic + 46 tRNA(Phe), cytoplasmic + 32 tRNA(Pro), cytoplasmic + 59 tRNA(Ser), cytoplasmic + 48 tRNA(Thr), cytoplasmic + 74 tRNA(Asp), cytoplasmic + KLMA 50104 peptide + 38 s_1583 + 80 s_1591 in the cytoplasm. r_KLMA_50104_peptide_translation, no gene assigned.
- 223 ATP + 446 H2O + 223 GTP + 10 Val-tRNA(Val) + 11 Ile-tRNA(Ile) + 8 Leu-tRNA(Leu) + 2 Trp-tRNA(Trp) + 6 Met-tRNA(Met) + Cys-tRNA(Cys) + His-tRNA(His) + 2 Tyr-tRNA(Tyr) + 11 Ala-tRNA(Ala) + 5 Asn-tRNA(Asn) + 3 Gln-tRNA(Gln) + 3 Gly-tRNA(Gly) + 8 Lys-tRNA(Lys) + 2 Phe-tRNA(Phe) + 4 Pro-tRNA(Pro) + 8 Ser-tRNA(Ser) + 3 Thr-tRNA(Thr) + 9 Asp-tRNA(Asp) + 8 s_0428 + 6 s_0748 => 446 H+ + 223 ADP + 446 phosphate + 223 GDP + 10 tRNA(Val), cytoplasmic + 11 tRNA(Ile), cytoplasmic + 8 tRNA(Leu), cytoplasmic + 2 tRNA(Trp), cytoplasmic + 6 tRNA(Met), cytoplasmic + tRNA(Cys), cytoplasmic + tRNA(His), cytoplasmic + 2 tRNA(Tyr), cytoplasmic + 11 tRNA(Ala), cytoplasmic + 5 tRNA(Asn), cytoplasmic + 3 tRNA(Gln), cytoplasmic + 3 tRNA(Gly), cytoplasmic + 8 tRNA(Lys), cytoplasmic + 2 tRNA(Phe), cytoplasmic + 4 tRNA(Pro), cytoplasmic + 8 tRNA(Ser), cytoplasmic + 3 tRNA(Thr), cytoplasmic + 9 tRNA(Asp), cytoplasmic + KLMA 50112 peptide + 8 s_1583 + 6 s_1591 in the cytoplasm. r_KLMA_50112_peptide_translation, no gene assigned.
- 3107 ATP + 6214 H2O + 3107 GTP + 98 Val-tRNA(Val) + 115 Ile-tRNA(Ile) + 163 Leu-tRNA(Leu) + 17 Trp-tRNA(Trp) + 25 Met-tRNA(Met) + 13 Cys-tRNA(Cys) + 31 His-tRNA(His) + 57 Tyr-tRNA(Tyr) + 89 Ala-tRNA(Ala) + 87 Asn-tRNA(Asn) + 74 Gln-tRNA(Gln) + 58 Gly-tRNA(Gly) + 125 Lys-tRNA(Lys) + 59 Phe-tRNA(Phe) + 46 Pro-tRNA(Pro) + 123 Ser-tRNA(Ser) + 78 Thr-tRNA(Thr) + 74 Asp-tRNA(Asp) + 75 s_0428 + 146 s_0748 => 6214 H+ + 3107 ADP + 6214 phosphate + 3107 GDP + 98 tRNA(Val), cytoplasmic + 115 tRNA(Ile), cytoplasmic + 163 tRNA(Leu), cytoplasmic + 17 tRNA(Trp), cytoplasmic + 25 tRNA(Met), cytoplasmic + 13 tRNA(Cys), cytoplasmic + 31 tRNA(His), cytoplasmic + 57 tRNA(Tyr), cytoplasmic + 89 tRNA(Ala), cytoplasmic + 87 tRNA(Asn), cytoplasmic + 74 tRNA(Gln), cytoplasmic + 58 tRNA(Gly), cytoplasmic + 125 tRNA(Lys), cytoplasmic + 59 tRNA(Phe), cytoplasmic + 46 tRNA(Pro), cytoplasmic + 123 tRNA(Ser), cytoplasmic + 78 tRNA(Thr), cytoplasmic + 74 tRNA(Asp), cytoplasmic + KLMA 50113 peptide + 75 s_1583 + 146 s_1591 in the cytoplasm. r_KLMA_50113_peptide_translation, no gene assigned.
- 897 ATP + 1794 H2O + 897 GTP + 38 Val-tRNA(Val) + 36 Ile-tRNA(Ile) + 44 Leu-tRNA(Leu) + 3 Trp-tRNA(Trp) + 4 Met-tRNA(Met) + 3 Cys-tRNA(Cys) + 13 His-tRNA(His) + 12 Tyr-tRNA(Tyr) + 37 Ala-tRNA(Ala) + 27 Asn-tRNA(Asn) + 11 Gln-tRNA(Gln) + 28 Gly-tRNA(Gly) + 33 Lys-tRNA(Lys) + 13 Phe-tRNA(Phe) + 9 Pro-tRNA(Pro) + 40 Ser-tRNA(Ser) + 21 Thr-tRNA(Thr) + 32 Asp-tRNA(Asp) + 14 s_0428 + 30 s_0748 => 1794 H+ + 897 ADP + 1794 phosphate + 897 GDP + 38 tRNA(Val), cytoplasmic + 36 tRNA(Ile), cytoplasmic + 44 tRNA(Leu), cytoplasmic + 3 tRNA(Trp), cytoplasmic + 4 tRNA(Met), cytoplasmic + 3 tRNA(Cys), cytoplasmic + 13 tRNA(His), cytoplasmic + 12 tRNA(Tyr), cytoplasmic + 37 tRNA(Ala), cytoplasmic + 27 tRNA(Asn), cytoplasmic + 11 tRNA(Gln), cytoplasmic + 28 tRNA(Gly), cytoplasmic + 33 tRNA(Lys), cytoplasmic + 13 tRNA(Phe), cytoplasmic + 9 tRNA(Pro), cytoplasmic + 40 tRNA(Ser), cytoplasmic + 21 tRNA(Thr), cytoplasmic + 32 tRNA(Asp), cytoplasmic + KLMA 50117 peptide + 14 s_1583 + 30 s_1591 in the cytoplasm. r_KLMA_50117_peptide_translation, no gene assigned.
- 2655 ATP + 5310 H2O + 2655 GTP + 82 Val-tRNA(Val) + 98 Ile-tRNA(Ile) + 125 Leu-tRNA(Leu) + 16 Trp-tRNA(Trp) + 37 Met-tRNA(Met) + 13 Cys-tRNA(Cys) + 27 His-tRNA(His) + 52 Tyr-tRNA(Tyr) + 82 Ala-tRNA(Ala) + 66 Asn-tRNA(Asn) + 49 Gln-tRNA(Gln) + 80 Gly-tRNA(Gly) + 65 Lys-tRNA(Lys) + 77 Phe-tRNA(Phe) + 46 Pro-tRNA(Pro) + 104 Ser-tRNA(Ser) + 90 Thr-tRNA(Thr) + 76 Asp-tRNA(Asp) + 59 s_0428 + 83 s_0748 => 5310 H+ + 2655 ADP + 5310 phosphate + 2655 GDP + 82 tRNA(Val), cytoplasmic + 98 tRNA(Ile), cytoplasmic + 125 tRNA(Leu), cytoplasmic + 16 tRNA(Trp), cytoplasmic + 37 tRNA(Met), cytoplasmic + 13 tRNA(Cys), cytoplasmic + 27 tRNA(His), cytoplasmic + 52 tRNA(Tyr), cytoplasmic + 82 tRNA(Ala), cytoplasmic + 66 tRNA(Asn), cytoplasmic + 49 tRNA(Gln), cytoplasmic + 80 tRNA(Gly), cytoplasmic + 65 tRNA(Lys), cytoplasmic + 77 tRNA(Phe), cytoplasmic + 46 tRNA(Pro), cytoplasmic + 104 tRNA(Ser), cytoplasmic + 90 tRNA(Thr), cytoplasmic + 76 tRNA(Asp), cytoplasmic + KLMA 50118 peptide + 59 s_1583 + 83 s_1591 in the cytoplasm. r_KLMA_50118_peptide_translation, no gene assigned.
- 1055 ATP + 2110 H2O + 1055 GTP + 43 Val-tRNA(Val) + 41 Ile-tRNA(Ile) + 57 Leu-tRNA(Leu) + 10 Trp-tRNA(Trp) + 27 Met-tRNA(Met) + 12 Cys-tRNA(Cys) + 8 His-tRNA(His) + 26 Tyr-tRNA(Tyr) + 36 Ala-tRNA(Ala) + 24 Asn-tRNA(Asn) + 11 Gln-tRNA(Gln) + 39 Gly-tRNA(Gly) + 37 Lys-tRNA(Lys) + 29 Phe-tRNA(Phe) + 17 Pro-tRNA(Pro) + 35 Ser-tRNA(Ser) + 20 Thr-tRNA(Thr) + 19 Asp-tRNA(Asp) + 13 s_0428 + 23 s_0748 => 2110 H+ + 1055 ADP + 2110 phosphate + 1055 GDP + 43 tRNA(Val), cytoplasmic + 41 tRNA(Ile), cytoplasmic + 57 tRNA(Leu), cytoplasmic + 10 tRNA(Trp), cytoplasmic + 27 tRNA(Met), cytoplasmic + 12 tRNA(Cys), cytoplasmic + 8 tRNA(His), cytoplasmic + 26 tRNA(Tyr), cytoplasmic + 36 tRNA(Ala), cytoplasmic + 24 tRNA(Asn), cytoplasmic + 11 tRNA(Gln), cytoplasmic + 39 tRNA(Gly), cytoplasmic + 37 tRNA(Lys), cytoplasmic + 29 tRNA(Phe), cytoplasmic + 17 tRNA(Pro), cytoplasmic + 35 tRNA(Ser), cytoplasmic + 20 tRNA(Thr), cytoplasmic + 19 tRNA(Asp), cytoplasmic + KLMA 50121 peptide + 13 s_1583 + 23 s_1591 in the cytoplasm. r_KLMA_50121_peptide_translation, no gene assigned.
- 1637 ATP + 3274 H2O + 1637 GTP + 36 Val-tRNA(Val) + 42 Ile-tRNA(Ile) + 73 Leu-tRNA(Leu) + 4 Trp-tRNA(Trp) + 24 Met-tRNA(Met) + 4 Cys-tRNA(Cys) + 42 His-tRNA(His) + 31 Tyr-tRNA(Tyr) + 44 Ala-tRNA(Ala) + 44 Asn-tRNA(Asn) + 39 Gln-tRNA(Gln) + 56 Gly-tRNA(Gly) + 54 Lys-tRNA(Lys) + 24 Phe-tRNA(Phe) + 42 Pro-tRNA(Pro) + 78 Ser-tRNA(Ser) + 48 Thr-tRNA(Thr) + 53 Asp-tRNA(Asp) + 49 s_0428 + 31 s_0748 => 3274 H+ + 1637 ADP + 3274 phosphate + 1637 GDP + 36 tRNA(Val), cytoplasmic + 42 tRNA(Ile), cytoplasmic + 73 tRNA(Leu), cytoplasmic + 4 tRNA(Trp), cytoplasmic + 24 tRNA(Met), cytoplasmic + 4 tRNA(Cys), cytoplasmic + 42 tRNA(His), cytoplasmic + 31 tRNA(Tyr), cytoplasmic + 44 tRNA(Ala), cytoplasmic + 44 tRNA(Asn), cytoplasmic + 39 tRNA(Gln), cytoplasmic + 56 tRNA(Gly), cytoplasmic + 54 tRNA(Lys), cytoplasmic + 24 tRNA(Phe), cytoplasmic + 42 tRNA(Pro), cytoplasmic + 78 tRNA(Ser), cytoplasmic + 48 tRNA(Thr), cytoplasmic + 53 tRNA(Asp), cytoplasmic + KLMA 50129 peptide + 49 s_1583 + 31 s_1591 in the cytoplasm. r_KLMA_50129_peptide_translation, no gene assigned.
- 1175 ATP + 2350 H2O + 1175 GTP + 31 Val-tRNA(Val) + 56 Ile-tRNA(Ile) + 72 Leu-tRNA(Leu) + 9 Trp-tRNA(Trp) + 17 Met-tRNA(Met) + 10 Cys-tRNA(Cys) + 7 His-tRNA(His) + 21 Tyr-tRNA(Tyr) + 41 Ala-tRNA(Ala) + 19 Asn-tRNA(Asn) + 11 Gln-tRNA(Gln) + 50 Gly-tRNA(Gly) + 25 Lys-tRNA(Lys) + 41 Phe-tRNA(Phe) + 17 Pro-tRNA(Pro) + 64 Ser-tRNA(Ser) + 32 Thr-tRNA(Thr) + 14 Asp-tRNA(Asp) + 23 s_0428 + 27 s_0748 => 2350 H+ + 1175 ADP + 2350 phosphate + 1175 GDP + 31 tRNA(Val), cytoplasmic + 56 tRNA(Ile), cytoplasmic + 72 tRNA(Leu), cytoplasmic + 9 tRNA(Trp), cytoplasmic + 17 tRNA(Met), cytoplasmic + 10 tRNA(Cys), cytoplasmic + 7 tRNA(His), cytoplasmic + 21 tRNA(Tyr), cytoplasmic + 41 tRNA(Ala), cytoplasmic + 19 tRNA(Asn), cytoplasmic + 11 tRNA(Gln), cytoplasmic + 50 tRNA(Gly), cytoplasmic + 25 tRNA(Lys), cytoplasmic + 41 tRNA(Phe), cytoplasmic + 17 tRNA(Pro), cytoplasmic + 64 tRNA(Ser), cytoplasmic + 32 tRNA(Thr), cytoplasmic + 14 tRNA(Asp), cytoplasmic + KLMA 50139 peptide + 23 s_1583 + 27 s_1591 in the cytoplasm. r_KLMA_50139_peptide_translation, no gene assigned.
- 463 ATP + 926 H2O + 463 GTP + 17 Val-tRNA(Val) + 18 Ile-tRNA(Ile) + 27 Leu-tRNA(Leu) + 2 Trp-tRNA(Trp) + 6 Met-tRNA(Met) + 5 Cys-tRNA(Cys) + 5 His-tRNA(His) + 7 Tyr-tRNA(Tyr) + 11 Ala-tRNA(Ala) + 7 Asn-tRNA(Asn) + 16 Gln-tRNA(Gln) + 16 Gly-tRNA(Gly) + 16 Lys-tRNA(Lys) + 9 Phe-tRNA(Phe) + 4 Pro-tRNA(Pro) + 16 Ser-tRNA(Ser) + 10 Thr-tRNA(Thr) + 11 Asp-tRNA(Asp) + 13 s_0428 + 15 s_0748 => 926 H+ + 463 ADP + 926 phosphate + 463 GDP + 17 tRNA(Val), cytoplasmic + 18 tRNA(Ile), cytoplasmic + 27 tRNA(Leu), cytoplasmic + 2 tRNA(Trp), cytoplasmic + 6 tRNA(Met), cytoplasmic + 5 tRNA(Cys), cytoplasmic + 5 tRNA(His), cytoplasmic + 7 tRNA(Tyr), cytoplasmic + 11 tRNA(Ala), cytoplasmic + 7 tRNA(Asn), cytoplasmic + 16 tRNA(Gln), cytoplasmic + 16 tRNA(Gly), cytoplasmic + 16 tRNA(Lys), cytoplasmic + 9 tRNA(Phe), cytoplasmic + 4 tRNA(Pro), cytoplasmic + 16 tRNA(Ser), cytoplasmic + 10 tRNA(Thr), cytoplasmic + 11 tRNA(Asp), cytoplasmic + KLMA 50144 peptide + 13 s_1583 + 15 s_1591 in the cytoplasm. r_KLMA_50144_peptide_translation, no gene assigned.
- 957 ATP + 1914 H2O + 957 GTP + 20 Val-tRNA(Val) + 25 Ile-tRNA(Ile) + 51 Leu-tRNA(Leu) + 9 Trp-tRNA(Trp) + 15 Met-tRNA(Met) + 10 Cys-tRNA(Cys) + 8 His-tRNA(His) + 17 Tyr-tRNA(Tyr) + 20 Ala-tRNA(Ala) + 19 Asn-tRNA(Asn) + 24 Gln-tRNA(Gln) + 32 Gly-tRNA(Gly) + 34 Lys-tRNA(Lys) + 24 Phe-tRNA(Phe) + 24 Pro-tRNA(Pro) + 44 Ser-tRNA(Ser) + 26 Thr-tRNA(Thr) + 35 Asp-tRNA(Asp) + 17 s_0428 + 24 s_0748 => 1914 H+ + 957 ADP + 1914 phosphate + 957 GDP + 20 tRNA(Val), cytoplasmic + 25 tRNA(Ile), cytoplasmic + 51 tRNA(Leu), cytoplasmic + 9 tRNA(Trp), cytoplasmic + 15 tRNA(Met), cytoplasmic + 10 tRNA(Cys), cytoplasmic + 8 tRNA(His), cytoplasmic + 17 tRNA(Tyr), cytoplasmic + 20 tRNA(Ala), cytoplasmic + 19 tRNA(Asn), cytoplasmic + 24 tRNA(Gln), cytoplasmic + 32 tRNA(Gly), cytoplasmic + 34 tRNA(Lys), cytoplasmic + 24 tRNA(Phe), cytoplasmic + 24 tRNA(Pro), cytoplasmic + 44 tRNA(Ser), cytoplasmic + 26 tRNA(Thr), cytoplasmic + 35 tRNA(Asp), cytoplasmic + KLMA 50151 peptide + 17 s_1583 + 24 s_1591 in the cytoplasm. r_KLMA_50151_peptide_translation, no gene assigned.
- 1571 ATP + 3142 H2O + 1571 GTP + 50 Val-tRNA(Val) + 55 Ile-tRNA(Ile) + 55 Leu-tRNA(Leu) + 9 Trp-tRNA(Trp) + 18 Met-tRNA(Met) + 11 Cys-tRNA(Cys) + 22 His-tRNA(His) + 14 Tyr-tRNA(Tyr) + 67 Ala-tRNA(Ala) + 21 Asn-tRNA(Asn) + 28 Gln-tRNA(Gln) + 61 Gly-tRNA(Gly) + 58 Lys-tRNA(Lys) + 32 Phe-tRNA(Phe) + 44 Pro-tRNA(Pro) + 50 Ser-tRNA(Ser) + 45 Thr-tRNA(Thr) + 58 Asp-tRNA(Asp) + 32 s_0428 + 55 s_0748 => 3142 H+ + 1571 ADP + 3142 phosphate + 1571 GDP + 50 tRNA(Val), cytoplasmic + 55 tRNA(Ile), cytoplasmic + 55 tRNA(Leu), cytoplasmic + 9 tRNA(Trp), cytoplasmic + 18 tRNA(Met), cytoplasmic + 11 tRNA(Cys), cytoplasmic + 22 tRNA(His), cytoplasmic + 14 tRNA(Tyr), cytoplasmic + 67 tRNA(Ala), cytoplasmic + 21 tRNA(Asn), cytoplasmic + 28 tRNA(Gln), cytoplasmic + 61 tRNA(Gly), cytoplasmic + 58 tRNA(Lys), cytoplasmic + 32 tRNA(Phe), cytoplasmic + 44 tRNA(Pro), cytoplasmic + 50 tRNA(Ser), cytoplasmic + 45 tRNA(Thr), cytoplasmic + 58 tRNA(Asp), cytoplasmic + KLMA 50154 peptide + 32 s_1583 + 55 s_1591 in the cytoplasm. r_KLMA_50154_peptide_translation, no gene assigned.
- 1179 ATP + 2358 H2O + 1179 GTP + 60 Val-tRNA(Val) + 30 Ile-tRNA(Ile) + 51 Leu-tRNA(Leu) + Trp-tRNA(Trp) + 9 Met-tRNA(Met) + 8 Cys-tRNA(Cys) + 14 His-tRNA(His) + 12 Tyr-tRNA(Tyr) + 51 Ala-tRNA(Ala) + 24 Asn-tRNA(Asn) + 12 Gln-tRNA(Gln) + 55 Gly-tRNA(Gly) + 48 Lys-tRNA(Lys) + 26 Phe-tRNA(Phe) + 20 Pro-tRNA(Pro) + 43 Ser-tRNA(Ser) + 28 Thr-tRNA(Thr) + 38 Asp-tRNA(Asp) + 16 s_0428 + 43 s_0748 => 2358 H+ + 1179 ADP + 2358 phosphate + 1179 GDP + 60 tRNA(Val), cytoplasmic + 30 tRNA(Ile), cytoplasmic + 51 tRNA(Leu), cytoplasmic + tRNA(Trp), cytoplasmic + 9 tRNA(Met), cytoplasmic + 8 tRNA(Cys), cytoplasmic + 14 tRNA(His), cytoplasmic + 12 tRNA(Tyr), cytoplasmic + 51 tRNA(Ala), cytoplasmic + 24 tRNA(Asn), cytoplasmic + 12 tRNA(Gln), cytoplasmic + 55 tRNA(Gly), cytoplasmic + 48 tRNA(Lys), cytoplasmic + 26 tRNA(Phe), cytoplasmic + 20 tRNA(Pro), cytoplasmic + 43 tRNA(Ser), cytoplasmic + 28 tRNA(Thr), cytoplasmic + 38 tRNA(Asp), cytoplasmic + KLMA 50161 peptide + 16 s_1583 + 43 s_1591 in the cytoplasm. r_KLMA_50161_peptide_translation, no gene assigned.
- 2961 ATP + 5922 H2O + 2961 GTP + 85 Val-tRNA(Val) + 98 Ile-tRNA(Ile) + 154 Leu-tRNA(Leu) + 14 Trp-tRNA(Trp) + 27 Met-tRNA(Met) + 11 Cys-tRNA(Cys) + 32 His-tRNA(His) + 49 Tyr-tRNA(Tyr) + 56 Ala-tRNA(Ala) + 102 Asn-tRNA(Asn) + 54 Gln-tRNA(Gln) + 80 Gly-tRNA(Gly) + 82 Lys-tRNA(Lys) + 71 Phe-tRNA(Phe) + 66 Pro-tRNA(Pro) + 164 Ser-tRNA(Ser) + 97 Thr-tRNA(Thr) + 75 Asp-tRNA(Asp) + 78 s_0428 + 85 s_0748 => 5922 H+ + 2961 ADP + 5922 phosphate + 2961 GDP + 85 tRNA(Val), cytoplasmic + 98 tRNA(Ile), cytoplasmic + 154 tRNA(Leu), cytoplasmic + 14 tRNA(Trp), cytoplasmic + 27 tRNA(Met), cytoplasmic + 11 tRNA(Cys), cytoplasmic + 32 tRNA(His), cytoplasmic + 49 tRNA(Tyr), cytoplasmic + 56 tRNA(Ala), cytoplasmic + 102 tRNA(Asn), cytoplasmic + 54 tRNA(Gln), cytoplasmic + 80 tRNA(Gly), cytoplasmic + 82 tRNA(Lys), cytoplasmic + 71 tRNA(Phe), cytoplasmic + 66 tRNA(Pro), cytoplasmic + 164 tRNA(Ser), cytoplasmic + 97 tRNA(Thr), cytoplasmic + 75 tRNA(Asp), cytoplasmic + KLMA 50177 peptide + 78 s_1583 + 85 s_1591 in the cytoplasm. r_KLMA_50177_peptide_translation, no gene assigned.
- 877 ATP + 1754 H2O + 877 GTP + 30 Val-tRNA(Val) + 30 Ile-tRNA(Ile) + 44 Leu-tRNA(Leu) + 3 Trp-tRNA(Trp) + 6 Met-tRNA(Met) + 10 Cys-tRNA(Cys) + 14 His-tRNA(His) + 12 Tyr-tRNA(Tyr) + 39 Ala-tRNA(Ala) + 20 Asn-tRNA(Asn) + 15 Gln-tRNA(Gln) + 34 Gly-tRNA(Gly) + 26 Lys-tRNA(Lys) + 17 Phe-tRNA(Phe) + 21 Pro-tRNA(Pro) + 32 Ser-tRNA(Ser) + 17 Thr-tRNA(Thr) + 18 Asp-tRNA(Asp) + 17 s_0428 + 33 s_0748 => 1754 H+ + 877 ADP + 1754 phosphate + 877 GDP + 30 tRNA(Val), cytoplasmic + 30 tRNA(Ile), cytoplasmic + 44 tRNA(Leu), cytoplasmic + 3 tRNA(Trp), cytoplasmic + 6 tRNA(Met), cytoplasmic + 10 tRNA(Cys), cytoplasmic + 14 tRNA(His), cytoplasmic + 12 tRNA(Tyr), cytoplasmic + 39 tRNA(Ala), cytoplasmic + 20 tRNA(Asn), cytoplasmic + 15 tRNA(Gln), cytoplasmic + 34 tRNA(Gly), cytoplasmic + 26 tRNA(Lys), cytoplasmic + 17 tRNA(Phe), cytoplasmic + 21 tRNA(Pro), cytoplasmic + 32 tRNA(Ser), cytoplasmic + 17 tRNA(Thr), cytoplasmic + 18 tRNA(Asp), cytoplasmic + KLMA 50178 peptide + 17 s_1583 + 33 s_1591 in the cytoplasm. r_KLMA_50178_peptide_translation, no gene assigned.
- 771 ATP + 1542 H2O + 771 GTP + 35 Val-tRNA(Val) + 23 Ile-tRNA(Ile) + 32 Leu-tRNA(Leu) + 14 Met-tRNA(Met) + 5 Cys-tRNA(Cys) + 5 His-tRNA(His) + 12 Tyr-tRNA(Tyr) + 30 Ala-tRNA(Ala) + 14 Asn-tRNA(Asn) + 14 Gln-tRNA(Gln) + 41 Gly-tRNA(Gly) + 28 Lys-tRNA(Lys) + 11 Phe-tRNA(Phe) + 9 Pro-tRNA(Pro) + 28 Ser-tRNA(Ser) + 24 Thr-tRNA(Thr) + 21 Asp-tRNA(Asp) + 15 s_0428 + 24 s_0748 => 1542 H+ + 771 ADP + 1542 phosphate + 771 GDP + 35 tRNA(Val), cytoplasmic + 23 tRNA(Ile), cytoplasmic + 32 tRNA(Leu), cytoplasmic + 14 tRNA(Met), cytoplasmic + 5 tRNA(Cys), cytoplasmic + 5 tRNA(His), cytoplasmic + 12 tRNA(Tyr), cytoplasmic + 30 tRNA(Ala), cytoplasmic + 14 tRNA(Asn), cytoplasmic + 14 tRNA(Gln), cytoplasmic + 41 tRNA(Gly), cytoplasmic + 28 tRNA(Lys), cytoplasmic + 11 tRNA(Phe), cytoplasmic + 9 tRNA(Pro), cytoplasmic + 28 tRNA(Ser), cytoplasmic + 24 tRNA(Thr), cytoplasmic + 21 tRNA(Asp), cytoplasmic + KLMA 50183 peptide + 15 s_1583 + 24 s_1591 in the cytoplasm. r_KLMA_50183_peptide_translation, no gene assigned.
- 465 ATP + 930 H2O + 465 GTP + 17 Val-tRNA(Val) + 23 Ile-tRNA(Ile) + 26 Leu-tRNA(Leu) + 6 Trp-tRNA(Trp) + 5 Met-tRNA(Met) + 4 Cys-tRNA(Cys) + 5 His-tRNA(His) + 11 Tyr-tRNA(Tyr) + 12 Ala-tRNA(Ala) + 6 Asn-tRNA(Asn) + 7 Gln-tRNA(Gln) + 17 Gly-tRNA(Gly) + 13 Lys-tRNA(Lys) + 19 Phe-tRNA(Phe) + 7 Pro-tRNA(Pro) + 17 Ser-tRNA(Ser) + 8 Thr-tRNA(Thr) + 11 Asp-tRNA(Asp) + 10 s_0428 + 8 s_0748 => 930 H+ + 465 ADP + 930 phosphate + 465 GDP + 17 tRNA(Val), cytoplasmic + 23 tRNA(Ile), cytoplasmic + 26 tRNA(Leu), cytoplasmic + 6 tRNA(Trp), cytoplasmic + 5 tRNA(Met), cytoplasmic + 4 tRNA(Cys), cytoplasmic + 5 tRNA(His), cytoplasmic + 11 tRNA(Tyr), cytoplasmic + 12 tRNA(Ala), cytoplasmic + 6 tRNA(Asn), cytoplasmic + 7 tRNA(Gln), cytoplasmic + 17 tRNA(Gly), cytoplasmic + 13 tRNA(Lys), cytoplasmic + 19 tRNA(Phe), cytoplasmic + 7 tRNA(Pro), cytoplasmic + 17 tRNA(Ser), cytoplasmic + 8 tRNA(Thr), cytoplasmic + 11 tRNA(Asp), cytoplasmic + KLMA 50192 peptide + 10 s_1583 + 8 s_1591 in the cytoplasm. r_KLMA_50192_peptide_translation, no gene assigned.
- 1109 ATP + 2218 H2O + 1109 GTP + 37 Val-tRNA(Val) + 30 Ile-tRNA(Ile) + 51 Leu-tRNA(Leu) + 5 Trp-tRNA(Trp) + 16 Met-tRNA(Met) + 6 Cys-tRNA(Cys) + 10 His-tRNA(His) + 25 Tyr-tRNA(Tyr) + 26 Ala-tRNA(Ala) + 22 Asn-tRNA(Asn) + 14 Gln-tRNA(Gln) + 29 Gly-tRNA(Gly) + 41 Lys-tRNA(Lys) + 23 Phe-tRNA(Phe) + 21 Pro-tRNA(Pro) + 46 Ser-tRNA(Ser) + 30 Thr-tRNA(Thr) + 39 Asp-tRNA(Asp) + 39 s_0428 + 44 s_0748 => 2218 H+ + 1109 ADP + 2218 phosphate + 1109 GDP + 37 tRNA(Val), cytoplasmic + 30 tRNA(Ile), cytoplasmic + 51 tRNA(Leu), cytoplasmic + 5 tRNA(Trp), cytoplasmic + 16 tRNA(Met), cytoplasmic + 6 tRNA(Cys), cytoplasmic + 10 tRNA(His), cytoplasmic + 25 tRNA(Tyr), cytoplasmic + 26 tRNA(Ala), cytoplasmic + 22 tRNA(Asn), cytoplasmic + 14 tRNA(Gln), cytoplasmic + 29 tRNA(Gly), cytoplasmic + 41 tRNA(Lys), cytoplasmic + 23 tRNA(Phe), cytoplasmic + 21 tRNA(Pro), cytoplasmic + 46 tRNA(Ser), cytoplasmic + 30 tRNA(Thr), cytoplasmic + 39 tRNA(Asp), cytoplasmic + KLMA 50193 peptide + 39 s_1583 + 44 s_1591 in the cytoplasm. r_KLMA_50193_peptide_translation, no gene assigned.
- 479 ATP + 958 H2O + 479 GTP + 14 Val-tRNA(Val) + 17 Ile-tRNA(Ile) + 16 Leu-tRNA(Leu) + 3 Trp-tRNA(Trp) + 6 Met-tRNA(Met) + Cys-tRNA(Cys) + 7 His-tRNA(His) + 7 Tyr-tRNA(Tyr) + 12 Ala-tRNA(Ala) + 14 Asn-tRNA(Asn) + 9 Gln-tRNA(Gln) + 13 Gly-tRNA(Gly) + 24 Lys-tRNA(Lys) + 14 Phe-tRNA(Phe) + 11 Pro-tRNA(Pro) + 18 Ser-tRNA(Ser) + 19 Thr-tRNA(Thr) + 9 Asp-tRNA(Asp) + 14 s_0428 + 11 s_0748 => 958 H+ + 479 ADP + 958 phosphate + 479 GDP + 14 tRNA(Val), cytoplasmic + 17 tRNA(Ile), cytoplasmic + 16 tRNA(Leu), cytoplasmic + 3 tRNA(Trp), cytoplasmic + 6 tRNA(Met), cytoplasmic + tRNA(Cys), cytoplasmic + 7 tRNA(His), cytoplasmic + 7 tRNA(Tyr), cytoplasmic + 12 tRNA(Ala), cytoplasmic + 14 tRNA(Asn), cytoplasmic + 9 tRNA(Gln), cytoplasmic + 13 tRNA(Gly), cytoplasmic + 24 tRNA(Lys), cytoplasmic + 14 tRNA(Phe), cytoplasmic + 11 tRNA(Pro), cytoplasmic + 18 tRNA(Ser), cytoplasmic + 19 tRNA(Thr), cytoplasmic + 9 tRNA(Asp), cytoplasmic + KLMA 50195 peptide + 14 s_1583 + 11 s_1591 in the cytoplasm. r_KLMA_50195_peptide_translation, no gene assigned.
- 3787 ATP + 7574 H2O + 3787 GTP + 93 Val-tRNA(Val) + 131 Ile-tRNA(Ile) + 174 Leu-tRNA(Leu) + 35 Trp-tRNA(Trp) + 63 Met-tRNA(Met) + 29 Cys-tRNA(Cys) + 37 His-tRNA(His) + 105 Tyr-tRNA(Tyr) + 135 Ala-tRNA(Ala) + 79 Asn-tRNA(Asn) + 83 Gln-tRNA(Gln) + 125 Gly-tRNA(Gly) + 84 Lys-tRNA(Lys) + 120 Phe-tRNA(Phe) + 87 Pro-tRNA(Pro) + 123 Ser-tRNA(Ser) + 94 Thr-tRNA(Thr) + 94 Asp-tRNA(Asp) + 109 s_0428 + 93 s_0748 => 7574 H+ + 3787 ADP + 7574 phosphate + 3787 GDP + 93 tRNA(Val), cytoplasmic + 131 tRNA(Ile), cytoplasmic + 174 tRNA(Leu), cytoplasmic + 35 tRNA(Trp), cytoplasmic + 63 tRNA(Met), cytoplasmic + 29 tRNA(Cys), cytoplasmic + 37 tRNA(His), cytoplasmic + 105 tRNA(Tyr), cytoplasmic + 135 tRNA(Ala), cytoplasmic + 79 tRNA(Asn), cytoplasmic + 83 tRNA(Gln), cytoplasmic + 125 tRNA(Gly), cytoplasmic + 84 tRNA(Lys), cytoplasmic + 120 tRNA(Phe), cytoplasmic + 87 tRNA(Pro), cytoplasmic + 123 tRNA(Ser), cytoplasmic + 94 tRNA(Thr), cytoplasmic + 94 tRNA(Asp), cytoplasmic + KLMA 50197 peptide + 109 s_1583 + 93 s_1591 in the cytoplasm. r_KLMA_50197_peptide_translation, no gene assigned.
- 639 ATP + 1278 H2O + 639 GTP + 14 Val-tRNA(Val) + 21 Ile-tRNA(Ile) + 31 Leu-tRNA(Leu) + 2 Trp-tRNA(Trp) + 9 Met-tRNA(Met) + 4 Cys-tRNA(Cys) + 9 His-tRNA(His) + 12 Tyr-tRNA(Tyr) + 13 Ala-tRNA(Ala) + 15 Asn-tRNA(Asn) + 10 Gln-tRNA(Gln) + 24 Gly-tRNA(Gly) + 27 Lys-tRNA(Lys) + 15 Phe-tRNA(Phe) + 13 Pro-tRNA(Pro) + 19 Ser-tRNA(Ser) + 22 Thr-tRNA(Thr) + 21 Asp-tRNA(Asp) + 16 s_0428 + 22 s_0748 => 1278 H+ + 639 ADP + 1278 phosphate + 639 GDP + 14 tRNA(Val), cytoplasmic + 21 tRNA(Ile), cytoplasmic + 31 tRNA(Leu), cytoplasmic + 2 tRNA(Trp), cytoplasmic + 9 tRNA(Met), cytoplasmic + 4 tRNA(Cys), cytoplasmic + 9 tRNA(His), cytoplasmic + 12 tRNA(Tyr), cytoplasmic + 13 tRNA(Ala), cytoplasmic + 15 tRNA(Asn), cytoplasmic + 10 tRNA(Gln), cytoplasmic + 24 tRNA(Gly), cytoplasmic + 27 tRNA(Lys), cytoplasmic + 15 tRNA(Phe), cytoplasmic + 13 tRNA(Pro), cytoplasmic + 19 tRNA(Ser), cytoplasmic + 22 tRNA(Thr), cytoplasmic + 21 tRNA(Asp), cytoplasmic + KLMA 50217 peptide + 16 s_1583 + 22 s_1591 in the cytoplasm. r_KLMA_50217_peptide_translation, no gene assigned.
- 423 ATP + 846 H2O + 423 GTP + 18 Val-tRNA(Val) + 13 Ile-tRNA(Ile) + 22 Leu-tRNA(Leu) + 2 Trp-tRNA(Trp) + 4 Met-tRNA(Met) + Cys-tRNA(Cys) + 2 His-tRNA(His) + 8 Tyr-tRNA(Tyr) + 8 Ala-tRNA(Ala) + 8 Asn-tRNA(Asn) + 9 Gln-tRNA(Gln) + 14 Gly-tRNA(Gly) + 15 Lys-tRNA(Lys) + 11 Phe-tRNA(Phe) + 9 Pro-tRNA(Pro) + 17 Ser-tRNA(Ser) + 9 Thr-tRNA(Thr) + 17 Asp-tRNA(Asp) + 11 s_0428 + 13 s_0748 => 846 H+ + 423 ADP + 846 phosphate + 423 GDP + 18 tRNA(Val), cytoplasmic + 13 tRNA(Ile), cytoplasmic + 22 tRNA(Leu), cytoplasmic + 2 tRNA(Trp), cytoplasmic + 4 tRNA(Met), cytoplasmic + tRNA(Cys), cytoplasmic + 2 tRNA(His), cytoplasmic + 8 tRNA(Tyr), cytoplasmic + 8 tRNA(Ala), cytoplasmic + 8 tRNA(Asn), cytoplasmic + 9 tRNA(Gln), cytoplasmic + 14 tRNA(Gly), cytoplasmic + 15 tRNA(Lys), cytoplasmic + 11 tRNA(Phe), cytoplasmic + 9 tRNA(Pro), cytoplasmic + 17 tRNA(Ser), cytoplasmic + 9 tRNA(Thr), cytoplasmic + 17 tRNA(Asp), cytoplasmic + KLMA 50226 peptide + 11 s_1583 + 13 s_1591 in the cytoplasm. r_KLMA_50226_peptide_translation, no gene assigned.
- 421 ATP + 842 H2O + 421 GTP + 12 Val-tRNA(Val) + 24 Ile-tRNA(Ile) + 18 Leu-tRNA(Leu) + 8 Met-tRNA(Met) + 3 Cys-tRNA(Cys) + 6 His-tRNA(His) + 11 Tyr-tRNA(Tyr) + 11 Ala-tRNA(Ala) + 11 Asn-tRNA(Asn) + 6 Gln-tRNA(Gln) + 10 Gly-tRNA(Gly) + 15 Lys-tRNA(Lys) + 4 Phe-tRNA(Phe) + 8 Pro-tRNA(Pro) + 19 Ser-tRNA(Ser) + 4 Thr-tRNA(Thr) + 13 Asp-tRNA(Asp) + 7 s_0428 + 20 s_0748 => 842 H+ + 421 ADP + 842 phosphate + 421 GDP + 12 tRNA(Val), cytoplasmic + 24 tRNA(Ile), cytoplasmic + 18 tRNA(Leu), cytoplasmic + 8 tRNA(Met), cytoplasmic + 3 tRNA(Cys), cytoplasmic + 6 tRNA(His), cytoplasmic + 11 tRNA(Tyr), cytoplasmic + 11 tRNA(Ala), cytoplasmic + 11 tRNA(Asn), cytoplasmic + 6 tRNA(Gln), cytoplasmic + 10 tRNA(Gly), cytoplasmic + 15 tRNA(Lys), cytoplasmic + 4 tRNA(Phe), cytoplasmic + 8 tRNA(Pro), cytoplasmic + 19 tRNA(Ser), cytoplasmic + 4 tRNA(Thr), cytoplasmic + 13 tRNA(Asp), cytoplasmic + KLMA 50229 peptide + 7 s_1583 + 20 s_1591 in the cytoplasm. r_KLMA_50229_peptide_translation, no gene assigned.
- 789 ATP + 1578 H2O + 789 GTP + 27 Val-tRNA(Val) + 20 Ile-tRNA(Ile) + 41 Leu-tRNA(Leu) + 3 Trp-tRNA(Trp) + 10 Met-tRNA(Met) + 2 Cys-tRNA(Cys) + 9 His-tRNA(His) + 14 Tyr-tRNA(Tyr) + 33 Ala-tRNA(Ala) + 16 Asn-tRNA(Asn) + 20 Gln-tRNA(Gln) + 31 Gly-tRNA(Gly) + 27 Lys-tRNA(Lys) + 14 Phe-tRNA(Phe) + 17 Pro-tRNA(Pro) + 27 Ser-tRNA(Ser) + 25 Thr-tRNA(Thr) + 20 Asp-tRNA(Asp) + 16 s_0428 + 22 s_0748 => 1578 H+ + 789 ADP + 1578 phosphate + 789 GDP + 27 tRNA(Val), cytoplasmic + 20 tRNA(Ile), cytoplasmic + 41 tRNA(Leu), cytoplasmic + 3 tRNA(Trp), cytoplasmic + 10 tRNA(Met), cytoplasmic + 2 tRNA(Cys), cytoplasmic + 9 tRNA(His), cytoplasmic + 14 tRNA(Tyr), cytoplasmic + 33 tRNA(Ala), cytoplasmic + 16 tRNA(Asn), cytoplasmic + 20 tRNA(Gln), cytoplasmic + 31 tRNA(Gly), cytoplasmic + 27 tRNA(Lys), cytoplasmic + 14 tRNA(Phe), cytoplasmic + 17 tRNA(Pro), cytoplasmic + 27 tRNA(Ser), cytoplasmic + 25 tRNA(Thr), cytoplasmic + 20 tRNA(Asp), cytoplasmic + KLMA 50231 peptide + 16 s_1583 + 22 s_1591 in the cytoplasm. r_KLMA_50231_peptide_translation, no gene assigned.